Generic genome-scale metabolic model of Homo sapiens (QuantitativeBiology/ai-hackathon-humangem): Pyruvate metabolism
Organism: Homo sapiens
32 reactions and 44 genes.

1. Lactaldehyde Dehydrogenase, Mitochondrial, EC 1.2.1.3
   D-lactaldehyde + H2O + NAD+ → D-lactate + 2 H+ + NADH  (mitochondria)
   Genes: ALDH18A1 or ALDH2 or ALDH5A1 or ALDH6A1 or ALDH1B1 or ALDH4A1
   Evidence: PMID 15987839, 2296157, 6487654
   KEGG R01735; MetaNetX MNXR101019

2. (R)-Lactate:ferricytochrome-c 2-oxidoreductase, EC 1.1.2.4
   D-lactate + 2 ferricytochrome C → 2 ferrocytochrome C + 2 H+ + pyruvate  (mitochondria)
   Genes: LDHD
   Evidence: PMID 12127981, 30931947, 31638601, 38413804
   Rhea 13521; KEGG R00197

3. Pyruvate:carbon-dioxide ligase (ADP-forming), EC 6.4.1.1
   ATP + HCO3- + pyruvate → ADP + H+ + OAA + Pi  (mitochondria)
   Genes: PC
   Evidence: PMID 12437512, 7918683
   Rhea 20845, 20844; KEGG R00344; MetaNetX MNXR102391

4. GTP:oxaloacetate carboxy-lyase (adding GTP, EC 4.1.1.32
   GTP + OAA → CO2 + GDP + PEP  (mitochondria)
   Genes: PCK2
   Evidence: PMID 11851336, 14505680, 728402, 8325643, 8645161
   Rhea 10389, 10388; KEGG R00431; MetaNetX MNXR188627

5. (S)-Lactate:NAD+ oxidoreductase, EC 1.1.1.27
   H+ + NADH + pyruvate ⇌ L-lactate + NAD+  (mitochondria)
   Genes: LDHB or LDHAL6B
   Evidence: PMID 9927705, 18253497, 27618187, 12042361
   Rhea 23444; KEGG R00703; MetaNetX MNXR101040
   Note: Mitochondrial LDH is contested: LDHB localises to the inner mitochondrial membrane and oxamate-sensitive lactate respiration was shown in HeLa mitochondria (PMID:27618187), but human vastus lateralis mitochondria had no LDH activity (PMID:12042361). The side of the inner membrane is not resolved.

6. Acetaldehyde:NAD+ oxidoreductase, EC 1.2.1.4, 1.2.1.5
   acetaldehyde + H2O + NAD+ → acetate + 2 H+ + NADH  (cytosol)
   Genes: ALDH3B1 or ALDH3A1 or ALDH3B2 or ALDH1A3
   Evidence: PMID 11790142, 2060039, 2549038, 4387261, 8155713, 8328987
   Rhea 25295, 25294; KEGG R00710; MetaNetX MNXR95749

7. (S)-malate:NAD+ oxidoreductase (decarboxylating), EC 1.1.1.38, 1.1.1.39
   malate + NAD+ → CO2 + NADH + pyruvate  (mitochondria)
   Genes: ME2 or ME3
   Evidence: PMID 15989682, 16171388, 4407365, 4778267, 7757881, 8106447
   Rhea 12653; KEGG R00214; MetaNetX MNXR101446

8. (S)-Malate:NADP+ oxidoreductase(oxaloacetate-decarboxylating), EC 1.1.1.38, 1.1.1.40
   malate + NADP+ → CO2 + NADPH + pyruvate  (cytosol)
   Genes: RWDD2A or ME1
   Evidence: PMID 15989682, 16171388, 1935931, 4407365, 4778267, 7757881, 8106447
   Rhea 18253; KEGG R00216; MetaNetX MNXR101443

9. (S)-Malate:NADP+ oxidoreductase(oxaloacetate-decarboxylating), EC 1.1.1.38, 1.1.1.40
   malate + NADP+ → CO2 + NADPH + pyruvate  (mitochondria)
   Genes: ME2 or ME3
   Evidence: PMID 15989682, 16171388, 1935931, 4407365, 4778267, 7757881, 8106447
   Rhea 18253; KEGG R00216; MetaNetX MNXR101443

10. Acetyl-CoA hydrolase, EC 3.1.2.1
   acetyl-CoA + H2O → acetate + CoA + H+  (cytosol)
   Genes: ACOT12
   Evidence: PMID 11322891, 12545200, 16951743, 34392, 6151837, 7696329
   Rhea 20290, 20289; KEGG R00227; MetaNetX MNXR190549

11. Acetyl-CoA hydrolase, EC 3.1.2.1
   acetyl-CoA + H2O → acetate + CoA + H+  (mitochondria)
   Genes: ACOT12
   Evidence: PMID 11322891, 12545200, 16951743, 34392, 6151837, 7696329
   Rhea 20290, 20289; KEGG R00227; MetaNetX MNXR190549

12. GTP:oxaloacetate carboxy-lyase (adding GTP, EC 4.1.1.32
   GTP + OAA → CO2 + GDP + PEP  (cytosol)
   Genes: PCK1
   Evidence: PMID 11851336, 14505680, 728402, 8325643, 8645161
   Rhea 10389, 10388; KEGG R00431; MetaNetX MNXR188627

13. CTP:pyruvate 2-O-phosphotransferase, EC 2.7.1.40
   CDP + H+ + PEP → CTP + pyruvate  (cytosol)
   Genes: PKM or PKLR
   Evidence: PMID 1009117, 7154942
   Rhea 56954, 56952; KEGG R00572; MetaNetX MNXR188730

14. cytochrome P450 (acetone), EC 1.14.14.1
   acetone + H+ + NADPH + O2 → H2O + hydroxyacetone + NADP+  (cytosol)
   Genes: CYP2E1
   MetaNetX MNXR95423

15. cytochrome P450 (hydroxyacetone), EC 1.14.14.1
   H+ + hydroxyacetone + NADPH + O2 → 2 H2O + methylglyoxal + NADP+  (cytosol)
   Genes: CYP2E1
   MetaNetX MNXR95422

16. (R)-S-Lactoylglutathione methylglyoxal-lyase (isomerizing), EC 4.4.1.5
   GSH + methylglyoxal → (R)-S-lactoylglutathione  (cytosol)
   Genes: GLO1 or GLOD4
   Rhea 19071, 19069; KEGG R02530; MetaNetX MNXR100355

17. (R)-S-Lactoylglutathione hydrolase, EC 3.1.2.6
   (R)-S-lactoylglutathione + H2O → D-lactate + GSH + H+  (cytosol)
   Genes: HAGH or HAGHL
   Rhea 25245; KEGG R01736; MetaNetX MNXR100353

18. (R)-Lactaldehyde:NAD+ oxidoreductase (glutathione-formylating), EC 1.1.1.1
   (R)-S-lactoylglutathione + H+ + NADH ⇌ D-lactaldehyde + GSH + NAD+  (cytosol)
   Genes: ADHFE1 or ADH6 or ADH1A or ADH7 or ADH5 or ADH4 or ADH1C
   KEGG R03082; MetaNetX MNXR101009

19. (R)-Lactaldehyde:NAD+ 2-oxidoreductase, EC 1.2.1.3
   D-lactaldehyde + H2O + NAD+ → D-lactate + 2 H+ + NADH  (cytosol)
   Genes: ALDH3A2 or ALDH2 or ALDH1B1 or ALDH9A1 or ALDH7A1
   KEGG R01735; MetaNetX MNXR101019

20. aldose reductase (D-lactaldehyde), EC 1.1.1.21, 1.1.1.2
   D-lactaldehyde + H+ + NADPH → NADP+ + propane-1,2-diol  (cytosol)
   Genes: AKR7A2 or AKR1B1 or AKR1A1
   MetaNetX MNXR129705

21. propane-1,2-diol oxidation
   NAD+ + propane-1,2-diol → D-lactaldehyde + H+ + NADH  (cytosol)
   Genes: ADHFE1 or ADH6 or PTGR3 or ADH1A or ADH7 or ADH5 or ADH4 or ADH1C

22. propane-1,2-diol oxidation
   NAD+ + propane-1,2-diol → H+ + lactaldehyde + NADH  (cytosol)
   Genes: ADHFE1 or ADH6 or PTGR3 or ADH1A or ADH7 or ADH5 or ADH4 or ADH1C
   MetaNetX MNXR95714

23. Propane-1,2-diol:NADP+ 1-oxidoreductase, EC 1.1.1.21
   H+ + lactaldehyde + NADPH → NADP+ + propane-1,2-diol  (cytosol)
   Genes: AKR1B1 or AKR1B10
   KEGG R02577; MetaNetX MNXR147597

24. aldehyde dehydrogenase (NADP(+)) (lactaldehyde), EC 1.2.1.4, 1.2.1.5
   H2O + lactaldehyde + NAD+ → 2 H+ + L-lactate + NADH  (cytosol)
   Genes: ALDH3B1 or ALDH3A2 or ALDH3A1 or ALDH3B2 or ALDH9A1 or ALDH7A1
   MetaNetX MNXR101018

25. Lactaldehyde:NAD+ 1-oxidoreductase, EC 1.1.1.21
   H+ + methylglyoxal + NADH → lactaldehyde + NAD+  (cytosol)
   Genes: AKR1B1 or AKR1B10
   KEGG R02531; MetaNetX MNXR152942

26. aldose reductase (methylglyoxal), EC 1.1.1.21, 1.1.1.2
   H+ + methylglyoxal + NADPH → hydroxyacetone + NADP+  (cytosol)
   Genes: AKR7A2 or AKR1B1 or AKR1A1
   Rhea 27988, 27986; KEGG R02528; MetaNetX MNXR95788

27. aldose reductase (hydroxyacetone), EC 1.1.1.21, 1.1.1.2
   H+ + hydroxyacetone + NADPH → NADP+ + propane-1,2-diol  (cytosol)
   Genes: AKR7A2 or AKR1B1 or AKR1A1
   MetaNetX MNXR129713

28. glyoxylate and hydroxypyruvate reductase (methylglyoxal), EC 1.1.1.79, 1.1.1.81
   H+ + methylglyoxal + NADPH → D-lactaldehyde + NADP+  (cytosol)
   Genes: GRHPR
   MetaNetX MNXR101007

29. aldehyde dehydrogenase (NAD(+)) (lactaldehyde), EC 1.2.1.3
   H2O + lactaldehyde + NAD+ → 2 H+ + L-lactate + NADH  (mitochondria)
   Genes: ALDH2 or ALDH1B1 or ALDH9A1 or ALDH7A1
   MetaNetX MNXR101018

30. (R)-S-Lactoylglutathione hydrolase, EC 3.1.2.6
   (R)-S-lactoylglutathione + H2O → D-lactate + GSH + H+  (mitochondria)
   Genes: HAGH or HAGHL
   Rhea 25245; KEGG R01736; MetaNetX MNXR100353

31. glycerone-phosphate phosphate-lyase (methylglyoxal-forming)
   DHAP → methylglyoxal + Pi  (cytosol)
   Evidence: PMID 25709564
   Rhea 17938, 17937; KEGG R01016; MetaNetX MNXR101551

32. glycerone-phosphate phosphate-lyase (methylglyoxal-forming), EC 4.2.3.3
   D-glyceraldehyde 3-phosphate → methylglyoxal + Pi  (cytosol)
   MetaNetX MNXR206079

Genes: ALDH18A1, ALDH2, ALDH5A1, ALDH6A1, ALDH1B1, ALDH4A1, ALDH3B1, ALDH3A1, ALDH3B2, ALDH1A3, GLO1, GLOD4, AKR1B1, AKR1B10, HAGH, HAGHL, LDHD, ME2, ME3, RWDD2A, ME1, ACOT12, PCK1, PCK2, PC, PKM, PKLR, LDHB, LDHAL6B, AKR7A2, AKR1A1, CYP2E1, GRHPR, ADHFE1, ADH6, ADH1A, ADH7, ADH5, ADH4, ADH1C, ALDH3A2, ALDH9A1, ALDH7A1, PTGR3